One subsystem of pcSecPichia_NG (edkerk/pcSecYeastSpecies), a genome-scale metabolic model of Komagataella phaffii GS115: 6184 reactions and 186 genes (part 3 of 29).
The model file names no subsystems; reactions are grouped by the subsystem or pathway that their identifiers have in BiGG, VMH, KEGG or MetaCyc, so a group may be only a fragment of its pathway.

526. 3HAD160m_no_1_fwd_complex_formation
   PAS_chr3_0631_folding [mitochondrion] => 3HAD160m_no_1_fwd_complex [cytoplasm]

527. 3HAD180m_no_1_fwd_complex_formation
   PAS_chr3_0631_folding [mitochondrion] => 3HAD180m_no_1_fwd_complex [cytoplasm]

528. 3HAD40m_no_1_fwd_complex_formation
   PAS_chr3_0631_folding [mitochondrion] => 3HAD40m_no_1_fwd_complex [cytoplasm]

529. 3HAD60m_no_1_fwd_complex_formation
   PAS_chr3_0631_folding [mitochondrion] => 3HAD60m_no_1_fwd_complex [cytoplasm]

530. 3HAD80m_no_1_fwd_complex_formation
   PAS_chr3_0631_folding [mitochondrion] => 3HAD80m_no_1_fwd_complex [cytoplasm]

531. 3OAR100m_no_1_fwd_complex_formation
   PAS_chr2-1_0520_folding [nucleus] => 3OAR100m_no_1_fwd_complex [cytoplasm]

532. 3OAR100m_no_1_rvs_complex_formation
   PAS_chr2-1_0520_folding [nucleus] => 3OAR100m_no_1_rvs_complex [cytoplasm]

533. 3OAR100m_no_2_fwd_complex_formation
   PAS_chr2-1_0856_folding [mitochondrion] => 3OAR100m_no_2_fwd_complex [cytoplasm]

534. 3OAR100m_no_2_rvs_complex_formation
   PAS_chr2-1_0856_folding [mitochondrion] => 3OAR100m_no_2_rvs_complex [cytoplasm]

535. 3OAR120m_no_1_fwd_complex_formation
   PAS_chr2-1_0520_folding [nucleus] => 3OAR120m_no_1_fwd_complex [cytoplasm]

536. 3OAR120m_no_1_rvs_complex_formation
   PAS_chr2-1_0520_folding [nucleus] => 3OAR120m_no_1_rvs_complex [cytoplasm]

537. 3OAR120m_no_2_fwd_complex_formation
   PAS_chr2-1_0856_folding [mitochondrion] => 3OAR120m_no_2_fwd_complex [cytoplasm]

538. 3OAR120m_no_2_rvs_complex_formation
   PAS_chr2-1_0856_folding [mitochondrion] => 3OAR120m_no_2_rvs_complex [cytoplasm]

539. 3OAR140m_no_1_fwd_complex_formation
   PAS_chr2-1_0520_folding [nucleus] => 3OAR140m_no_1_fwd_complex [cytoplasm]

540. 3OAR140m_no_1_rvs_complex_formation
   PAS_chr2-1_0520_folding [nucleus] => 3OAR140m_no_1_rvs_complex [cytoplasm]

541. 3OAR140m_no_2_fwd_complex_formation
   PAS_chr2-1_0856_folding [mitochondrion] => 3OAR140m_no_2_fwd_complex [cytoplasm]

542. 3OAR140m_no_2_rvs_complex_formation
   PAS_chr2-1_0856_folding [mitochondrion] => 3OAR140m_no_2_rvs_complex [cytoplasm]

543. 3OAR160m_no_1_fwd_complex_formation
   PAS_chr2-1_0520_folding [nucleus] => 3OAR160m_no_1_fwd_complex [cytoplasm]

544. 3OAR160m_no_1_rvs_complex_formation
   PAS_chr2-1_0520_folding [nucleus] => 3OAR160m_no_1_rvs_complex [cytoplasm]

545. 3OAR160m_no_2_fwd_complex_formation
   PAS_chr2-1_0856_folding [mitochondrion] => 3OAR160m_no_2_fwd_complex [cytoplasm]

546. 3OAR160m_no_2_rvs_complex_formation
   PAS_chr2-1_0856_folding [mitochondrion] => 3OAR160m_no_2_rvs_complex [cytoplasm]

547. 3OAR180m_no_1_fwd_complex_formation
   PAS_chr2-1_0520_folding [nucleus] => 3OAR180m_no_1_fwd_complex [cytoplasm]

548. 3OAR180m_no_1_rvs_complex_formation
   PAS_chr2-1_0520_folding [nucleus] => 3OAR180m_no_1_rvs_complex [cytoplasm]

549. 3OAR180m_no_2_fwd_complex_formation
   PAS_chr2-1_0856_folding [mitochondrion] => 3OAR180m_no_2_fwd_complex [cytoplasm]

550. 3OAR180m_no_2_rvs_complex_formation
   PAS_chr2-1_0856_folding [mitochondrion] => 3OAR180m_no_2_rvs_complex [cytoplasm]

551. 3OAR40m_no_1_fwd_complex_formation
   PAS_chr2-1_0520_folding [nucleus] => 3OAR40m_no_1_fwd_complex [cytoplasm]

552. 3OAR40m_no_1_rvs_complex_formation
   PAS_chr2-1_0520_folding [nucleus] => 3OAR40m_no_1_rvs_complex [cytoplasm]

553. 3OAR40m_no_2_fwd_complex_formation
   PAS_chr2-1_0856_folding [mitochondrion] => 3OAR40m_no_2_fwd_complex [cytoplasm]

554. 3OAR40m_no_2_rvs_complex_formation
   PAS_chr2-1_0856_folding [mitochondrion] => 3OAR40m_no_2_rvs_complex [cytoplasm]

555. 3OAR60m_no_1_fwd_complex_formation
   PAS_chr2-1_0520_folding [nucleus] => 3OAR60m_no_1_fwd_complex [cytoplasm]

556. 3OAR60m_no_1_rvs_complex_formation
   PAS_chr2-1_0520_folding [nucleus] => 3OAR60m_no_1_rvs_complex [cytoplasm]

557. 3OAR60m_no_2_fwd_complex_formation
   PAS_chr2-1_0856_folding [mitochondrion] => 3OAR60m_no_2_fwd_complex [cytoplasm]

558. 3OAR60m_no_2_rvs_complex_formation
   PAS_chr2-1_0856_folding [mitochondrion] => 3OAR60m_no_2_rvs_complex [cytoplasm]

559. 3OAR80m_no_1_fwd_complex_formation
   PAS_chr2-1_0520_folding [nucleus] => 3OAR80m_no_1_fwd_complex [cytoplasm]

560. 3OAR80m_no_1_rvs_complex_formation
   PAS_chr2-1_0520_folding [nucleus] => 3OAR80m_no_1_rvs_complex [cytoplasm]

561. 3OAR80m_no_2_fwd_complex_formation
   PAS_chr2-1_0856_folding [mitochondrion] => 3OAR80m_no_2_fwd_complex [cytoplasm]

562. 3OAR80m_no_2_rvs_complex_formation
   PAS_chr2-1_0856_folding [mitochondrion] => 3OAR80m_no_2_rvs_complex [cytoplasm]

563. 3OAS100m_no_1_fwd_complex_formation
   PAS_chr4_0511_folding [mitochondrion] => 3OAS100m_no_1_fwd_complex [cytoplasm]

564. 3OAS120m_no_1_fwd_complex_formation
   PAS_chr4_0511_folding [mitochondrion] => 3OAS120m_no_1_fwd_complex [cytoplasm]

565. 3OAS140m_no_1_fwd_complex_formation
   PAS_chr4_0511_folding [mitochondrion] => 3OAS140m_no_1_fwd_complex [cytoplasm]

566. 3OAS160m_no_1_fwd_complex_formation
   PAS_chr4_0511_folding [mitochondrion] => 3OAS160m_no_1_fwd_complex [cytoplasm]

567. 3OAS180_no_1_fwd_complex_formation
   PAS_chr4_0511_folding [mitochondrion] => 3OAS180_no_1_fwd_complex [cytoplasm]

568. 3OAS60m_no_1_fwd_complex_formation
   PAS_chr4_0511_folding [mitochondrion] => 3OAS60m_no_1_fwd_complex [cytoplasm]

569. 3OAS80m_no_1_fwd_complex_formation
   PAS_chr4_0511_folding [mitochondrion] => 3OAS80m_no_1_fwd_complex [cytoplasm]

570. 3SALATAi_no_1_fwd_complex_formation
   PAS_chr1-1_0200_folding [mitochondrion] => 3SALATAi_no_1_fwd_complex [cytoplasm]

571. 5HOXINDACTOX_no_1_fwd_complex_formation
   PAS_chr1-4_0064_folding [endoplasmic reticulum] => 5HOXINDACTOX_no_1_fwd_complex [cytoplasm]

572. ACACT10m_no_1_fwd_complex_formation
   PAS_chr1-4_0304_folding [peroxisome] => ACACT10m_no_1_fwd_complex [cytoplasm]

573. ACACT3rx_no_1_fwd_complex_formation
   PAS_chr2-1_0776_folding [peroxisome] => ACACT3rx_no_1_fwd_complex [cytoplasm]

574. ACODA_no_1_fwd_complex_formation
   PAS_chr1-1_0129_folding [mitochondrion] => ACODA_no_1_fwd_complex [cytoplasm]

575. ACPS1_no_1_fwd_complex_formation
   PAS_chr1-3_0190_folding [mitochondrion] => ACPS1_no_1_fwd_complex [cytoplasm]

576. ADPRDP_no_1_fwd_complex_formation
   PAS_chr2-1_0760_folding [mitochondrion] => ADPRDP_no_1_fwd_complex [cytoplasm]

577. AMPTASECG_no_5_fwd_complex_formation
   PAS_chr1-4_0468_folding [mitochondrion] => AMPTASECG_no_5_fwd_complex [cytoplasm]

578. AMPTASECG_no_7_fwd_complex_formation
   PAS_chr2-2_0380_folding [mitochondrion] => AMPTASECG_no_7_fwd_complex [cytoplasm]

579. BBHOX_no_2_fwd_complex_formation
   PAS_chr1-4_0675_folding [mitochondrion] => BBHOX_no_2_fwd_complex [cytoplasm]

580. BMTer_no_1_fwd_complex_formation
   PAS_chr3_0929_folding [endoplasmic reticulum] => BMTer_no_1_fwd_complex [cytoplasm]

581. CYSSm_no_1_fwd_complex_formation
   PAS_chr2-1_0862_folding [mitochondrion] => CYSSm_no_1_fwd_complex [cytoplasm]

582. DHAD1_no_1_fwd_complex_formation
   PAS_chr1-4_0458_folding [mitochondrion] => DHAD1_no_1_fwd_complex [cytoplasm]

583. EAR100ym_no_2_fwd_complex_formation
   PAS_chr4_0311_folding [mitochondrion] => EAR100ym_no_2_fwd_complex [cytoplasm]

584. EAR100ym_no_2_rvs_complex_formation
   PAS_chr4_0311_folding [mitochondrion] => EAR100ym_no_2_rvs_complex [cytoplasm]

585. EAR120ym_no_2_fwd_complex_formation
   PAS_chr4_0311_folding [mitochondrion] => EAR120ym_no_2_fwd_complex [cytoplasm]

586. EAR120ym_no_2_rvs_complex_formation
   PAS_chr4_0311_folding [mitochondrion] => EAR120ym_no_2_rvs_complex [cytoplasm]

587. EAR140ym_no_2_fwd_complex_formation
   PAS_chr4_0311_folding [mitochondrion] => EAR140ym_no_2_fwd_complex [cytoplasm]

588. EAR140ym_no_2_rvs_complex_formation
   PAS_chr4_0311_folding [mitochondrion] => EAR140ym_no_2_rvs_complex [cytoplasm]

589. EAR160ym_no_2_fwd_complex_formation
   PAS_chr4_0311_folding [mitochondrion] => EAR160ym_no_2_fwd_complex [cytoplasm]

590. EAR160ym_no_2_rvs_complex_formation
   PAS_chr4_0311_folding [mitochondrion] => EAR160ym_no_2_rvs_complex [cytoplasm]

591. EAR180xm_no_2_fwd_complex_formation
   PAS_chr4_0311_folding [mitochondrion] => EAR180xm_no_2_fwd_complex [cytoplasm]

592. EAR180xm_no_2_rvs_complex_formation
   PAS_chr4_0311_folding [mitochondrion] => EAR180xm_no_2_rvs_complex [cytoplasm]

593. EAR40ym_no_2_fwd_complex_formation
   PAS_chr4_0311_folding [mitochondrion] => EAR40ym_no_2_fwd_complex [cytoplasm]

594. EAR40ym_no_2_rvs_complex_formation
   PAS_chr4_0311_folding [mitochondrion] => EAR40ym_no_2_rvs_complex [cytoplasm]

595. EAR60ym_no_2_fwd_complex_formation
   PAS_chr4_0311_folding [mitochondrion] => EAR60ym_no_2_fwd_complex [cytoplasm]

596. EAR60ym_no_2_rvs_complex_formation
   PAS_chr4_0311_folding [mitochondrion] => EAR60ym_no_2_rvs_complex [cytoplasm]

597. EAR80ym_no_2_fwd_complex_formation
   PAS_chr4_0311_folding [mitochondrion] => EAR80ym_no_2_fwd_complex [cytoplasm]

598. EAR80ym_no_2_rvs_complex_formation
   PAS_chr4_0311_folding [mitochondrion] => EAR80ym_no_2_rvs_complex [cytoplasm]

599. ECOAH1x_no_1_fwd_complex_formation
   PAS_chr2-1_0776_folding [peroxisome] => ECOAH1x_no_1_fwd_complex [cytoplasm]

600. ECOAH2p_no_1_fwd_complex_formation
   PAS_chr2-1_0776_folding [peroxisome] => ECOAH2p_no_1_fwd_complex [cytoplasm]

601. ECOAH3x_no_1_fwd_complex_formation
   PAS_chr2-1_0776_folding [peroxisome] => ECOAH3x_no_1_fwd_complex [cytoplasm]

602. ETFQO_no_1_fwd_complex_formation
   PAS_chr1-4_0058_folding [mitochondrion] => ETFQO_no_1_fwd_complex [cytoplasm]

603. ETFQO_no_1_rvs_complex_formation
   PAS_chr1-4_0058_folding [mitochondrion] => ETFQO_no_1_rvs_complex [cytoplasm]

604. FACOAL180_no_3_fwd_complex_formation
   PAS_chr1-4_0080_folding [endoplasmic reticulum] => FACOAL180_no_3_fwd_complex [cytoplasm]

605. FACOAL183_no_3_fwd_complex_formation
   PAS_chr1-4_0080_folding [endoplasmic reticulum] => FACOAL183_no_3_fwd_complex [cytoplasm]

606. FRDO_no_1_fwd_complex_formation
   PAS_chr3_0058_folding [mitochondrion] => FRDO_no_1_fwd_complex [cytoplasm]

607. FRDO_no_1_rvs_complex_formation
   PAS_chr3_0058_folding [mitochondrion] => FRDO_no_1_rvs_complex [cytoplasm]

608. GLCNACT_no_2_fwd_complex_formation
   PAS_chr1-4_0448_folding [endoplasmic reticulum] => GLCNACT_no_2_fwd_complex [cytoplasm]

609. GLNtm_no_1_fwd_complex_formation
   PAS_chr3_0434_folding [mitochondrion] => GLNtm_no_1_fwd_complex [cytoplasm]

610. GLNtm_no_1_rvs_complex_formation
   PAS_chr3_0434_folding [mitochondrion] => GLNtm_no_1_rvs_complex [cytoplasm]

611. GLNTRAT_no_1_fwd_complex_formation
   PAS_chr2-1_0400_folding [mitochondrion] => GLNTRAT_no_1_fwd_complex [cytoplasm]

612. GLNTRATm_no_1_fwd_complex_formation
   PAS_chr4_0705_folding [mitochondrion] => GLNTRATm_no_1_fwd_complex [cytoplasm]

613. GLYtm_no_1_fwd_complex_formation
   PAS_chr3_0434_folding [mitochondrion] => GLYtm_no_1_fwd_complex [cytoplasm]

614. GLYtm_no_1_rvs_complex_formation
   PAS_chr3_0434_folding [mitochondrion] => GLYtm_no_1_rvs_complex [cytoplasm]

615. GPDDA2_no_1_fwd_complex_formation
   PAS_chr3_0305_folding [endoplasmic reticulum] => GPDDA2_no_1_fwd_complex [cytoplasm]

616. GPIMTer_no_1_fwd_complex_formation
   PAS_chr3_0929_folding [endoplasmic reticulum] => GPIMTer_no_1_fwd_complex [cytoplasm]

617. H5MTer_no_1_fwd_complex_formation
   PAS_chr3_0929_folding [endoplasmic reticulum] => H5MTer_no_1_fwd_complex [cytoplasm]

618. H6MTer_no_1_fwd_complex_formation
   PAS_chr3_0929_folding [endoplasmic reticulum] => H6MTer_no_1_fwd_complex [cytoplasm]

619. H6MTer_no_1_rvs_complex_formation
   PAS_chr3_0929_folding [endoplasmic reticulum] => H6MTer_no_1_rvs_complex [cytoplasm]

620. HSERTAm_no_1_fwd_complex_formation
   PAS_chr2-1_0383_folding [mitochondrion] => HSERTAm_no_1_fwd_complex [cytoplasm]

621. HSERTAm_no_1_rvs_complex_formation
   PAS_chr2-1_0383_folding [mitochondrion] => HSERTAm_no_1_rvs_complex [cytoplasm]

622. KAS14m_no_1_fwd_complex_formation
   PAS_chr4_0511_folding [mitochondrion] => KAS14m_no_1_fwd_complex [cytoplasm]

623. KATp20_no_1_fwd_complex_formation
   PAS_chr1-4_0538_folding [peroxisome] => KATp20_no_1_fwd_complex [cytoplasm]

624. KATp22_no_1_fwd_complex_formation
   PAS_chr1-4_0538_folding [peroxisome] => KATp22_no_1_fwd_complex [cytoplasm]

625. KATp24_no_1_fwd_complex_formation
   PAS_chr1-4_0538_folding [peroxisome] => KATp24_no_1_fwd_complex [cytoplasm]

626. KYNAKGAT_no_1_fwd_complex_formation
   PAS_chr3_1132_folding [mitochondrion] => KYNAKGAT_no_1_fwd_complex [cytoplasm]

627. LYSMTF1n_no_1_fwd_complex_formation
   PAS_chr1-4_0287_folding [nucleus] => LYSMTF1n_no_1_fwd_complex [cytoplasm]

628. LYSMTF1n_no_2_fwd_complex_formation
   PAS_chr2-2_0494_folding [nucleus] => LYSMTF1n_no_2_fwd_complex [cytoplasm]

629. LYSMTF1n_no_3_fwd_complex_formation
   PAS_chr3_1133_folding [nucleus] => LYSMTF1n_no_3_fwd_complex [cytoplasm]

630. LYSMTF2n_no_1_fwd_complex_formation
   PAS_chr2-2_0494_folding [nucleus] => LYSMTF2n_no_1_fwd_complex [cytoplasm]

631. LYSMTF2n_no_2_fwd_complex_formation
   PAS_chr3_1133_folding [nucleus] => LYSMTF2n_no_2_fwd_complex [cytoplasm]

632. LYSMTF3n_no_1_fwd_complex_formation
   PAS_chr2-2_0494_folding [nucleus] => LYSMTF3n_no_1_fwd_complex [cytoplasm]

633. LYSMTF3n_no_2_fwd_complex_formation
   PAS_chr3_1133_folding [nucleus] => LYSMTF3n_no_2_fwd_complex [cytoplasm]

634. ME1_no_1_fwd_complex_formation
   PAS_chr3_0181_folding [mitochondrion] => ME1_no_1_fwd_complex [cytoplasm]

635. MM8Ber_no_2_fwd_complex_formation
   PAS_chr3_0891_folding [endoplasmic reticulum] => MM8Ber_no_2_fwd_complex [cytoplasm]

636. NTP1_no_15_fwd_complex_formation
   PAS_chr2-1_0813_folding [vacuolar membrane] => NTP1_no_15_fwd_complex [cytoplasm]

637. NTP1_no_17_fwd_complex_formation
   PAS_chr2-1_0756_folding [vacuolar membrane] => NTP1_no_17_fwd_complex [cytoplasm]

638. NTP1m_no_1_fwd_complex_formation
   PAS_chr3_0365_folding [mitochondrion] => NTP1m_no_1_fwd_complex [cytoplasm]

639. NTP1m_no_2_fwd_complex_formation
   PAS_chr3_0402_folding [mitochondrion] => NTP1m_no_2_fwd_complex [cytoplasm]

640. NTP3v_no_2_fwd_complex_formation
   PAS_chr4_0219_folding [vacuole] => NTP3v_no_2_fwd_complex [cytoplasm]

641. PDHa1_no_1_fwd_complex_formation
   PAS_chr1-1_0050_folding [mitochondrion] + PAS_chr1-1_0202_folding [mitochondrion] + PAS_chr1-4_0593_folding [mitochondrion] + PAS_chr2-2_0294_folding [mitochondrion] + PAS_chr1-4_0254_folding [mitochondrion] => PDHa1_no_1_fwd_complex [cytoplasm]

642. PDHa2_no_1_fwd_complex_formation
   PAS_chr1-1_0050_folding [mitochondrion] + PAS_chr1-1_0202_folding [mitochondrion] + PAS_chr1-4_0593_folding [mitochondrion] + PAS_chr2-2_0294_folding [mitochondrion] + PAS_chr1-4_0254_folding [mitochondrion] => PDHa2_no_1_fwd_complex [cytoplasm]

643. PUTA3_no_1_fwd_complex_formation
   PAS_chr2-1_0853_folding [mitochondrion] => PUTA3_no_1_fwd_complex [cytoplasm]

644. PUTA3_no_1_rvs_complex_formation
   PAS_chr2-1_0853_folding [mitochondrion] => PUTA3_no_1_rvs_complex [cytoplasm]

645. SERTRSm_no_1_fwd_complex_formation
   PAS_chr1-4_0104_folding [mitochondrion] => SERTRSm_no_1_fwd_complex [cytoplasm]

646. SPODMm_no_1_fwd_complex_formation
   PAS_chr2-1_0230_folding [mitochondrion] => SPODMm_no_1_fwd_complex [cytoplasm]

647. SPODMm_no_2_fwd_complex_formation
   PAS_chr1-4_0071_folding [mitochondrion] => SPODMm_no_2_fwd_complex [cytoplasm]

648. SPODMm_no_3_fwd_complex_formation
   PAS_chr4_0788_folding [mitochondrion] => SPODMm_no_3_fwd_complex [cytoplasm]

649. VALt5m_no_1_fwd_complex_formation
   PAS_chr3_0434_folding [mitochondrion] => VALt5m_no_1_fwd_complex [cytoplasm]

650. ASNtm_no_1_fwd_complex_formation
   PAS_chr3_0434_folding [mitochondrion] => ASNtm_no_1_fwd_complex [cytoplasm]

651. ASNtm_no_1_rvs_complex_formation
   PAS_chr3_0434_folding [mitochondrion] => ASNtm_no_1_rvs_complex [cytoplasm]

652. 3HBCOAHLm_no_1_fwd_complex_formation
   PAS_chr3_0937_folding [mitochondrion] => 3HBCOAHLm_no_1_fwd_complex [cytoplasm]

653. NADHKm_no_1_fwd_complex_formation
   PAS_chr1-4_0124_folding [mitochondrion] => NADHKm_no_1_fwd_complex [cytoplasm]

654. OSUCCCL_no_1_fwd_complex_formation
   PAS_chr1-1_0233_folding [mitochondrion] + PAS_chr2-1_0580_folding [endoplasmic reticulum] => OSUCCCL_no_1_fwd_complex [cytoplasm]

655. OSUCCCLm_no_1_fwd_complex_formation
   PAS_chr2-1_0120_folding [mitochondrion] + PAS_chr4_0580_folding [mitochondrion] => OSUCCCLm_no_1_fwd_complex [cytoplasm]

656. ACOAO20p_no_1_fwd_complex_formation
   PAS_chr1-4_0538_folding [peroxisome] => ACOAO20p_no_1_fwd_complex [cytoplasm]

657. ACOAO22p_no_1_fwd_complex_formation
   PAS_chr1-4_0538_folding [peroxisome] => ACOAO22p_no_1_fwd_complex [cytoplasm]

658. ACOAO24p_no_1_fwd_complex_formation
   PAS_chr1-4_0538_folding [peroxisome] => ACOAO24p_no_1_fwd_complex [cytoplasm]

659. ACOAO04p_no_1_fwd_complex_formation
   PAS_chr1-4_0538_folding [peroxisome] => ACOAO04p_no_1_fwd_complex [cytoplasm]

660. ACOAO06p_no_1_fwd_complex_formation
   PAS_chr1-4_0538_folding [peroxisome] => ACOAO06p_no_1_fwd_complex [cytoplasm]

661. ACOAO08p_no_1_fwd_complex_formation
   PAS_chr1-4_0538_folding [peroxisome] => ACOAO08p_no_1_fwd_complex [cytoplasm]

662. TRNAALAMET_no_1_fwd_complex_formation
   PAS_chr2-1_0090_folding [mitochondrion] => TRNAALAMET_no_1_fwd_complex [cytoplasm]

663. TRNAALAMET_no_1_rvs_complex_formation
   PAS_chr2-1_0090_folding [mitochondrion] => TRNAALAMET_no_1_rvs_complex [cytoplasm]

664. TRNAGUAMETc_no_1_fwd_complex_formation
   PAS_chr2-1_0090_folding [mitochondrion] => TRNAGUAMETc_no_1_fwd_complex [cytoplasm]

665. TRNAGUAMETc_no_1_rvs_complex_formation
   PAS_chr2-1_0090_folding [mitochondrion] => TRNAGUAMETc_no_1_rvs_complex [cytoplasm]

666. TRNAGUAMETm_no_1_fwd_complex_formation
   PAS_chr2-1_0090_folding [mitochondrion] => TRNAGUAMETm_no_1_fwd_complex [cytoplasm]

667. TRNAGUAMETm_no_1_rvs_complex_formation
   PAS_chr2-1_0090_folding [mitochondrion] => TRNAGUAMETm_no_1_rvs_complex [cytoplasm]

668. AKGDH1_no_1_fwd_complex_formation
   PAS_chr2-1_0089_folding [mitochondrion] => AKGDH1_no_1_fwd_complex [cytoplasm]

669. TRNADMPPT_no_1_fwd_complex_formation
   PAS_chr1-3_0185_folding [mitochondrion] => TRNADMPPT_no_1_fwd_complex [cytoplasm]

670. HXDCALOR_no_1_fwd_complex_formation
   PAS_chr1-4_0064_folding [endoplasmic reticulum] => HXDCALOR_no_1_fwd_complex [cytoplasm]

671. ICDOXSUC_no_1_fwd_complex_formation
   PAS_chr1-1_0233_folding [mitochondrion] + PAS_chr2-1_0580_folding [endoplasmic reticulum] => ICDOXSUC_no_1_fwd_complex [cytoplasm]

672. ICDOXSUCm_no_1_fwd_complex_formation
   PAS_chr2-1_0120_folding [mitochondrion] + PAS_chr4_0580_folding [mitochondrion] => ICDOXSUCm_no_1_fwd_complex [cytoplasm]

673. 2OXOADOX_no_1_fwd_complex_formation
   PAS_chr2-1_0089_folding [mitochondrion] => 2OXOADOX_no_1_fwd_complex [cytoplasm]

674. 2OXOADOX_no_2_fwd_complex_formation
   PAS_chr1-3_0094_folding [mitochondrion] => 2OXOADOX_no_2_fwd_complex [cytoplasm]

675. URATEHO_no_1_fwd_complex_formation
   PAS_chr2-2_0279_folding [peroxisome] => URATEHO_no_1_fwd_complex [cytoplasm]

676. OLIGOPK_no_2_fwd_complex_formation
   PAS_chr2-2_0420_folding [vacuolar membrane] => OLIGOPK_no_2_fwd_complex [cytoplasm]

677. OLIGOPK_no_2_rvs_complex_formation
   PAS_chr2-2_0420_folding [vacuolar membrane] => OLIGOPK_no_2_rvs_complex [cytoplasm]

678. OLIGOPK_no_3_fwd_complex_formation
   PAS_chr2-1_0668_folding [vacuolar membrane] => OLIGOPK_no_3_fwd_complex [cytoplasm]

679. OLIGOPK_no_3_rvs_complex_formation
   PAS_chr2-1_0668_folding [vacuolar membrane] => OLIGOPK_no_3_rvs_complex [cytoplasm]

680. PDHbrm_no_1_fwd_complex_formation
   PAS_chr1-1_0050_folding [mitochondrion] + PAS_chr1-1_0202_folding [mitochondrion] + PAS_chr1-4_0593_folding [mitochondrion] + PAS_chr2-2_0294_folding [mitochondrion] + PAS_chr1-4_0254_folding [mitochondrion] => PDHbrm_no_1_fwd_complex [cytoplasm]

681. GALURUT_no_1_fwd_complex_formation
   PAS_chr2-1_0512_folding [nucleus] => GALURUT_no_1_fwd_complex [cytoplasm]

682. GALURUT_no_1_rvs_complex_formation
   PAS_chr2-1_0512_folding [nucleus] => GALURUT_no_1_rvs_complex [cytoplasm]

683. RNAUUM_no_2_fwd_complex_formation
   PAS_chr4_0178_folding [nucleus] => RNAUUM_no_2_fwd_complex [cytoplasm]

684. RNAUUM_no_2_rvs_complex_formation
   PAS_chr4_0178_folding [nucleus] => RNAUUM_no_2_rvs_complex [cytoplasm]

685. RNAUUM_no_3_fwd_complex_formation
   PAS_chr2-1_0090_folding [mitochondrion] => RNAUUM_no_3_fwd_complex [cytoplasm]

686. RNAUUM_no_3_rvs_complex_formation
   PAS_chr2-1_0090_folding [mitochondrion] => RNAUUM_no_3_rvs_complex [cytoplasm]

687. TRNAPSURI_no_1_fwd_complex_formation
   PAS_chr1-4_0212_folding [nucleus] => TRNAPSURI_no_1_fwd_complex [cytoplasm]

688. TRNAPSURI_no_1_rvs_complex_formation
   PAS_chr1-4_0212_folding [nucleus] => TRNAPSURI_no_1_rvs_complex [cytoplasm]

689. TRNAPSURI_no_2_fwd_complex_formation
   PAS_chr1-3_0271_folding [mitochondrion] => TRNAPSURI_no_2_fwd_complex [cytoplasm]

690. TRNAPSURI_no_2_rvs_complex_formation
   PAS_chr1-3_0271_folding [mitochondrion] => TRNAPSURI_no_2_rvs_complex [cytoplasm]

691. TRNAPSURI_no_4_fwd_complex_formation
   PAS_chr2-2_0149_folding [nucleus] => TRNAPSURI_no_4_fwd_complex [cytoplasm]

692. TRNAPSURI_no_4_rvs_complex_formation
   PAS_chr2-2_0149_folding [nucleus] => TRNAPSURI_no_4_rvs_complex [cytoplasm]

693. TRNAPSURI_no_5_fwd_complex_formation
   PAS_chr3_1088_folding [nucleus] => TRNAPSURI_no_5_fwd_complex [cytoplasm]

694. TRNAPSURI_no_5_rvs_complex_formation
   PAS_chr3_1088_folding [nucleus] => TRNAPSURI_no_5_rvs_complex [cytoplasm]

695. TRNAPSURIm_no_2_fwd_complex_formation
   PAS_chr4_0178_folding [nucleus] => TRNAPSURIm_no_2_fwd_complex [cytoplasm]

696. TRNAPSURIm_no_2_rvs_complex_formation
   PAS_chr4_0178_folding [nucleus] => TRNAPSURIm_no_2_rvs_complex [cytoplasm]

697. PTPPALDHT_no_1_fwd_complex_formation
   PAS_chr2-1_0864_folding [mitochondrion] => PTPPALDHT_no_1_fwd_complex [cytoplasm]

698. PTPPALDHT_no_2_fwd_complex_formation
   PAS_chr4_0228_folding [mitochondrion] => PTPPALDHT_no_2_fwd_complex [cytoplasm]

699. MCPSULT_no_1_fwd_complex_formation
   PAS_chr2-1_0698_folding [mitochondrion] => MCPSULT_no_1_fwd_complex [cytoplasm]

700. AKGDH2_no_1_fwd_complex_formation
   PAS_chr2-1_0089_folding [mitochondrion] => AKGDH2_no_1_fwd_complex [cytoplasm]

701. ASPTRNAQL_no_1_fwd_complex_formation
   PAS_chr2-1_0400_folding [mitochondrion] => ASPTRNAQL_no_1_fwd_complex [cytoplasm]

702. ASPTRNAQLm_no_1_fwd_complex_formation
   PAS_chr4_0705_folding [mitochondrion] => ASPTRNAQLm_no_1_fwd_complex [cytoplasm]

703. ALACPYRL_no_1_fwd_complex_formation
   PAS_chr2-1_0864_folding [mitochondrion] => ALACPYRL_no_1_fwd_complex [cytoplasm]

704. ALACPYRL_no_2_fwd_complex_formation
   PAS_chr4_0228_folding [mitochondrion] => ALACPYRL_no_2_fwd_complex [cytoplasm]

705. 3H3M2OPR_no_1_fwd_complex_formation
   PAS_chr1-1_0432_folding [mitochondrion] => 3H3M2OPR_no_1_fwd_complex [cytoplasm]

706. 3H3M2OPS_no_1_fwd_complex_formation
   PAS_chr1-1_0432_folding [mitochondrion] => 3H3M2OPS_no_1_fwd_complex [cytoplasm]

707. CYSST_no_1_fwd_complex_formation
   PAS_chr3_0037_folding [mitochondrion] => CYSST_no_1_fwd_complex [cytoplasm]

708. OACPN6OT_no_1_fwd_complex_formation
   PAS_chr1-1_0243_folding [mitochondrion] => OACPN6OT_no_1_fwd_complex [cytoplasm]

709. PN6OLST_no_1_fwd_complex_formation
   PAS_chr1-4_0425_folding [mitochondrion] => PN6OLST_no_1_fwd_complex [cytoplasm]

710. OACPSST_no_1_fwd_complex_formation
   PAS_chr1-4_0425_folding [mitochondrion] => OACPSST_no_1_fwd_complex [cytoplasm]

711. LPACPN6LPT_no_1_fwd_complex_formation
   PAS_chr1-1_0243_folding [mitochondrion] => LPACPN6LPT_no_1_fwd_complex [cytoplasm]

712. LPTAYYLT_no_1_fwd_complex_formation
   PAS_chr4_0691_folding [mitochondrion] => LPTAYYLT_no_1_fwd_complex [cytoplasm]

713. LPPROTL_no_1_fwd_complex_formation
   PAS_chr4_0691_folding [mitochondrion] => LPPROTL_no_1_fwd_complex [cytoplasm]

714. SERSECTRS_no_1_fwd_complex_formation
   PAS_chr1-4_0104_folding [mitochondrion] => SERSECTRS_no_1_fwd_complex [cytoplasm]

715. MLCLPNAT_no_1_fwd_complex_formation
   PAS_chr3_0845_folding [mitochondrion] => MLCLPNAT_no_1_fwd_complex [cytoplasm]

716. CLPNAH_no_1_fwd_complex_formation
   PAS_chr2-1_0786_folding [mitochondrion] => CLPNAH_no_1_fwd_complex [cytoplasm]

717. CLPNAH_no_2_fwd_complex_formation
   PAS_chr2-1_0242_folding [vacuole] => CLPNAH_no_2_fwd_complex [cytoplasm]

718. DAHSS_no_1_fwd_complex_formation
   PAS_chr2-2_0286_folding [endoplasmic reticulum] => DAHSS_no_1_fwd_complex [cytoplasm]

719. Coq1_no_2_fwd_complex_formation
   PAS_chr4_0819_folding [mitochondrion] => Coq1_no_2_fwd_complex [cytoplasm]

720. TRNADHUS_no_1_fwd_complex_formation
   PAS_chr1-4_0247_folding [nucleus] => TRNADHUS_no_1_fwd_complex [cytoplasm]

721. TRNADHUS_no_2_fwd_complex_formation
   PAS_FragB_0019_folding [nucleus] => TRNADHUS_no_2_fwd_complex [cytoplasm]

722. ALTOX_no_1_fwd_complex_formation
   PAS_chr3_0408_folding [mitochondrion] => ALTOX_no_1_fwd_complex [cytoplasm]

723. L_LACDm_no_2_fwd_complex_formation
   PAS_chr3_1021_folding [mitochondrion] => L_LACDm_no_2_fwd_complex [cytoplasm]

724. METtm_no_1_fwd_complex_formation
   PAS_chr3_0434_folding [mitochondrion] => METtm_no_1_fwd_complex [cytoplasm]

725. METtm_no_1_rvs_complex_formation
   PAS_chr3_0434_folding [mitochondrion] => METtm_no_1_rvs_complex [cytoplasm]

726. TRPtm_no_1_fwd_complex_formation
   PAS_chr3_0434_folding [mitochondrion] => TRPtm_no_1_fwd_complex [cytoplasm]

727. TYRtm_no_1_fwd_complex_formation
   PAS_chr3_0434_folding [mitochondrion] => TYRtm_no_1_fwd_complex [cytoplasm]

728. CYStm_no_1_fwd_complex_formation
   PAS_chr3_0434_folding [mitochondrion] => CYStm_no_1_fwd_complex [cytoplasm]

729. CYStm_no_1_rvs_complex_formation
   PAS_chr3_0434_folding [mitochondrion] => CYStm_no_1_rvs_complex [cytoplasm]

730. THRtm_no_1_fwd_complex_formation
   PAS_chr3_0434_folding [mitochondrion] => THRtm_no_1_fwd_complex [cytoplasm]

731. SERtm_no_1_fwd_complex_formation
   PAS_chr3_0434_folding [mitochondrion] => SERtm_no_1_fwd_complex [cytoplasm]

732. FA183COAabcp_no_2_fwd_complex_formation
   PAS_chr2-2_0272_folding [peroxisome] => FA183COAabcp_no_2_fwd_complex [cytoplasm]

733. FA240COAabcp_no_2_fwd_complex_formation
   PAS_chr2-2_0272_folding [peroxisome] => FA240COAabcp_no_2_fwd_complex [cytoplasm]

734. FA260COAabcp_no_2_fwd_complex_formation
   PAS_chr2-2_0272_folding [peroxisome] => FA260COAabcp_no_2_fwd_complex [cytoplasm]

735. ODCALOR_no_1_fwd_complex_formation
   PAS_chr1-4_0064_folding [endoplasmic reticulum] => ODCALOR_no_1_fwd_complex [cytoplasm]

736. ODCALOR_no_1_rvs_complex_formation
   PAS_chr1-4_0064_folding [endoplasmic reticulum] => ODCALOR_no_1_rvs_complex [cytoplasm]

737. P5CDm_no_1_fwd_complex_formation
   PAS_chr2-2_0496_folding [mitochondrion] => P5CDm_no_1_fwd_complex [cytoplasm]

738. PROtm_no_1_fwd_complex_formation
   PAS_chr3_0434_folding [mitochondrion] => PROtm_no_1_fwd_complex [cytoplasm]

739. PROtm_no_1_rvs_complex_formation
   PAS_chr3_0434_folding [mitochondrion] => PROtm_no_1_rvs_complex [cytoplasm]

740. RNA_no_2_fwd_complex_formation
   PAS_chr1-4_0359_folding [nucleus] => RNA_no_2_fwd_complex [cytoplasm]

741. RNA_no_4_fwd_complex_formation
   PAS_chr2-2_0434_folding [nucleus] => RNA_no_4_fwd_complex [cytoplasm]

742. RNA_no_6_fwd_complex_formation
   PAS_chr2-2_0104_folding [nucleus] => RNA_no_6_fwd_complex [cytoplasm]

743. RNA_no_7_fwd_complex_formation
   PAS_chr3_0157_folding [nucleus] => RNA_no_7_fwd_complex [cytoplasm]

744. RNA_no_8_fwd_complex_formation
   PAS_chr3_0244_folding [nucleus] => RNA_no_8_fwd_complex [cytoplasm]

745. RNA_no_9_fwd_complex_formation
   PAS_chr3_0244_folding [nucleus] => RNA_no_9_fwd_complex [cytoplasm]

746. RNA_no_10_fwd_complex_formation
   PAS_chr3_0707_folding [nucleus] => RNA_no_10_fwd_complex [cytoplasm]

747. RNA_no_12_fwd_complex_formation
   PAS_chr4_0906_folding [nucleus] => RNA_no_12_fwd_complex [cytoplasm]

748. DNA_no_2_fwd_complex_formation
   PAS_chr2-1_0395_folding [nucleus] => DNA_no_2_fwd_complex [cytoplasm]

749. DNA_no_3_fwd_complex_formation
   PAS_chr2-1_0500_folding [nucleus] => DNA_no_3_fwd_complex [cytoplasm]

750. DNA_no_4_fwd_complex_formation
   PAS_chr4_0323_folding [nucleus] => DNA_no_4_fwd_complex [cytoplasm]

751. PItv_no_1_fwd_complex_formation
   PAS_chr3_0495_folding [vacuolar membrane] => PItv_no_1_fwd_complex [cytoplasm]

752. PItv_no_1_rvs_complex_formation
   PAS_chr3_0495_folding [vacuolar membrane] => PItv_no_1_rvs_complex [cytoplasm]

753. ACACT9p_no_2_fwd_complex_formation
   PAS_chr2-1_0776_folding [peroxisome] => ACACT9p_no_2_fwd_complex [cytoplasm]

754. ACOAO9p_no_1_fwd_complex_formation
   PAS_chr1-4_0538_folding [peroxisome] => ACOAO9p_no_1_fwd_complex [cytoplasm]

755. FA182COAabcp_no_2_fwd_complex_formation
   PAS_chr2-2_0272_folding [peroxisome] => FA182COAabcp_no_2_fwd_complex [cytoplasm]

756. CDPDGPm_PP_no_1_fwd_complex_formation
   PAS_chr1-3_0238_folding [mitochondrion] => CDPDGPm_PP_no_1_fwd_complex [cytoplasm]

757. CDPDGPm_PP_no_1_rvs_complex_formation
   PAS_chr1-3_0238_folding [mitochondrion] => CDPDGPm_PP_no_1_rvs_complex [cytoplasm]

758. ABUTDm_no_1_fwd_complex_formation
   PAS_chr2-1_0506_folding [nucleus] => ABUTDm_no_1_fwd_complex [cytoplasm]

759. ACACT1_no_1_fwd_complex_formation
   PAS_chr1-4_0304_folding [peroxisome] => ACACT1_no_1_fwd_complex [cytoplasm]

760. ACACT4p_no_2_fwd_complex_formation
   PAS_chr2-1_0776_folding [peroxisome] => ACACT4p_no_2_fwd_complex [cytoplasm]

761. ACACT5p_no_2_fwd_complex_formation
   PAS_chr2-1_0776_folding [peroxisome] => ACACT5p_no_2_fwd_complex [cytoplasm]

762. ACACT6p_no_2_fwd_complex_formation
   PAS_chr2-1_0776_folding [peroxisome] => ACACT6p_no_2_fwd_complex [cytoplasm]

763. ACACT7p_no_2_fwd_complex_formation
   PAS_chr2-1_0776_folding [peroxisome] => ACACT7p_no_2_fwd_complex [cytoplasm]

764. ACACT8p_no_2_fwd_complex_formation
   PAS_chr2-1_0776_folding [peroxisome] => ACACT8p_no_2_fwd_complex [cytoplasm]

765. ACGKm_no_1_fwd_complex_formation
   PAS_chr2-1_0168_folding [mitochondrion] => ACGKm_no_1_fwd_complex [cytoplasm]

766. ACGSm_no_1_fwd_complex_formation
   PAS_chr1-4_0215_folding [mitochondrion] => ACGSm_no_1_fwd_complex [cytoplasm]

767. ACGSm_no_2_fwd_complex_formation
   PAS_chr3_0176_folding [mitochondrion] => ACGSm_no_2_fwd_complex [cytoplasm]

768. ACLSm_no_1_fwd_complex_formation
   PAS_chr2-1_0864_folding [mitochondrion] + PAS_chr4_0228_folding [mitochondrion] => ACLSm_no_1_fwd_complex [cytoplasm]

769. ACOAO4p_no_1_fwd_complex_formation
   PAS_chr1-4_0538_folding [peroxisome] => ACOAO4p_no_1_fwd_complex [cytoplasm]

770. ACOAO5p_no_1_fwd_complex_formation
   PAS_chr1-4_0538_folding [peroxisome] => ACOAO5p_no_1_fwd_complex [cytoplasm]

771. ACOAO6p_no_1_fwd_complex_formation
   PAS_chr1-4_0538_folding [peroxisome] => ACOAO6p_no_1_fwd_complex [cytoplasm]

772. ACOAO7p_no_1_fwd_complex_formation
   PAS_chr1-4_0538_folding [peroxisome] => ACOAO7p_no_1_fwd_complex [cytoplasm]

773. ACOAO8p_no_1_fwd_complex_formation
   PAS_chr1-4_0538_folding [peroxisome] => ACOAO8p_no_1_fwd_complex [cytoplasm]

774. ACOATAm_no_1_fwd_complex_formation
   PAS_chr3_0631_folding [mitochondrion] => ACOATAm_no_1_fwd_complex [cytoplasm]

775. ACOATAm_no_1_rvs_complex_formation
   PAS_chr3_0631_folding [mitochondrion] => ACOATAm_no_1_rvs_complex [cytoplasm]

776. ACOATAm_no_2_fwd_complex_formation
   PAS_chr3_1119_folding [mitochondrion] => ACOATAm_no_2_fwd_complex [cytoplasm]

777. ACOATAm_no_2_rvs_complex_formation
   PAS_chr3_1119_folding [mitochondrion] => ACOATAm_no_2_rvs_complex [cytoplasm]

778. ACOATAm_no_3_fwd_complex_formation
   PAS_chr2-1_0856_folding [mitochondrion] => ACOATAm_no_3_fwd_complex [cytoplasm]

779. ACOATAm_no_3_rvs_complex_formation
   PAS_chr2-1_0856_folding [mitochondrion] => ACOATAm_no_3_rvs_complex [cytoplasm]

780. ACOATAm_no_5_fwd_complex_formation
   PAS_chr4_0311_folding [mitochondrion] => ACOATAm_no_5_fwd_complex [cytoplasm]

781. ACOATAm_no_5_rvs_complex_formation
   PAS_chr4_0311_folding [mitochondrion] => ACOATAm_no_5_rvs_complex [cytoplasm]

782. ACOATAm_no_6_fwd_complex_formation
   PAS_chr4_0511_folding [mitochondrion] => ACOATAm_no_6_fwd_complex [cytoplasm]

783. ACOATAm_no_6_rvs_complex_formation
   PAS_chr4_0511_folding [mitochondrion] => ACOATAm_no_6_rvs_complex [cytoplasm]

784. ACONT_no_1_fwd_complex_formation
   PAS_chr1-3_0104_folding [mitochondrion] => ACONT_no_1_fwd_complex [cytoplasm]

785. ACONT_no_1_rvs_complex_formation
   PAS_chr1-3_0104_folding [mitochondrion] => ACONT_no_1_rvs_complex [cytoplasm]

786. ACONTm_no_1_fwd_complex_formation
   PAS_chr1-3_0104_folding [mitochondrion] => ACONTm_no_1_fwd_complex [cytoplasm]

787. ACONTm_no_1_rvs_complex_formation
   PAS_chr1-3_0104_folding [mitochondrion] => ACONTm_no_1_rvs_complex [cytoplasm]

788. ACONTm_no_2_fwd_complex_formation
   PAS_chr3_0659_folding [mitochondrion] => ACONTm_no_2_fwd_complex [cytoplasm]

789. ACONTm_no_2_rvs_complex_formation
   PAS_chr3_0659_folding [mitochondrion] => ACONTm_no_2_rvs_complex [cytoplasm]

790. ACOTAim_no_1_fwd_complex_formation
   PAS_chr4_0645_folding [mitochondrion] => ACOTAim_no_1_fwd_complex [cytoplasm]

791. ADK1m_no_1_fwd_complex_formation
   PAS_chr2-1_0111_folding [mitochondrion] => ADK1m_no_1_fwd_complex [cytoplasm]

792. ADK1m_no_1_rvs_complex_formation
   PAS_chr2-1_0111_folding [mitochondrion] => ADK1m_no_1_rvs_complex [cytoplasm]

793. AGPRim_no_1_fwd_complex_formation
   PAS_chr2-1_0168_folding [mitochondrion] => AGPRim_no_1_fwd_complex [cytoplasm]

794. AKGDbm_no_1_fwd_complex_formation
   PAS_chr2-1_0089_folding [mitochondrion] => AKGDbm_no_1_fwd_complex [cytoplasm]

795. AKGDbm_no_3_fwd_complex_formation
   PAS_chr1-3_0094_folding [mitochondrion] => AKGDbm_no_3_fwd_complex [cytoplasm]

796. ALASm_no_1_fwd_complex_formation
   PAS_chr2-1_0716_folding [mitochondrion] => ALASm_no_1_fwd_complex [cytoplasm]

797. ALATA_L_no_1_fwd_complex_formation
   PAS_chr3_0482_folding [mitochondrion] => ALATA_L_no_1_fwd_complex [cytoplasm]

798. ALATA_L_no_1_rvs_complex_formation
   PAS_chr3_0482_folding [mitochondrion] => ALATA_L_no_1_rvs_complex [cytoplasm]

799. ALATRS_no_1_fwd_complex_formation
   PAS_chr3_0462_folding [mitochondrion] => ALATRS_no_1_fwd_complex [cytoplasm]

800. ALDD2xm_no_1_fwd_complex_formation
   PAS_chr2-1_0506_folding [nucleus] => ALDD2xm_no_1_fwd_complex [cytoplasm]

801. AP4AHr_no_1_fwd_complex_formation
   PAS_chr2-1_0146_folding [peroxisome] => AP4AHr_no_1_fwd_complex [cytoplasm]

802. AP4AHr_no_1_rvs_complex_formation
   PAS_chr2-1_0146_folding [peroxisome] => AP4AHr_no_1_rvs_complex [cytoplasm]

803. ASNTRSm_no_1_fwd_complex_formation
   PAS_chr1-1_0392_folding [mitochondrion] => ASNTRSm_no_1_fwd_complex [cytoplasm]

804. ASPTAm_no_1_fwd_complex_formation
   PAS_chr1-1_0200_folding [mitochondrion] => ASPTAm_no_1_fwd_complex [cytoplasm]

805. ASPTAm_no_1_rvs_complex_formation
   PAS_chr1-1_0200_folding [mitochondrion] => ASPTAm_no_1_rvs_complex [cytoplasm]

806. ASPTRSm_no_1_fwd_complex_formation
   PAS_chr4_0101_folding [mitochondrion] => ASPTRSm_no_1_fwd_complex [cytoplasm]

807. ATP2tp_H_no_2_fwd_complex_formation
   PAS_chr4_0122_folding [mitochondrion] => ATP2tp_H_no_2_fwd_complex [cytoplasm]

808. ATPtp_H_no_2_fwd_complex_formation
   PAS_chr4_0122_folding [mitochondrion] => ATPtp_H_no_2_fwd_complex [cytoplasm]

809. BTSr_no_1_fwd_complex_formation
   PAS_chr1-3_0052_folding [mitochondrion] => BTSr_no_1_fwd_complex [cytoplasm]

810. BTSr_no_1_rvs_complex_formation
   PAS_chr1-3_0052_folding [mitochondrion] => BTSr_no_1_rvs_complex [cytoplasm]

811. C22STDS_no_2_fwd_complex_formation
   PAS_chr3_0507_folding [endoplasmic reticulum] => C22STDS_no_2_fwd_complex [cytoplasm]

812. C4STMO1_no_1_fwd_complex_formation
   PAS_chr3_0053_folding [endoplasmic reticulum] => C4STMO1_no_1_fwd_complex [cytoplasm]

813. CATp_no_1_fwd_complex_formation
   PAS_chr2-2_0131_folding [peroxisome] => CATp_no_1_fwd_complex [cytoplasm]

814. CBPS_no_1_fwd_complex_formation
   PAS_chr4_0138_folding [mitochondrion] + PAS_chr3_0799_folding [mitochondrion] => CBPS_no_1_fwd_complex [cytoplasm]

815. CHLPCTD_no_1_fwd_complex_formation
   PAS_chr2-2_0401_folding [nucleus] => CHLPCTD_no_1_fwd_complex [cytoplasm]

816. CITtam_no_2_fwd_complex_formation
   PAS_chr1-4_0420_folding [mitochondrion] => CITtam_no_2_fwd_complex [cytoplasm]

817. CITtam_no_2_rvs_complex_formation
   PAS_chr1-4_0420_folding [mitochondrion] => CITtam_no_2_rvs_complex [cytoplasm]

818. CLPNSm_PP_no_1_fwd_complex_formation
   PAS_chr3_0570_folding [mitochondrion] => CLPNSm_PP_no_1_fwd_complex [cytoplasm]

819. CSm_no_1_fwd_complex_formation
   PAS_chr1-1_0475_folding [mitochondrion] => CSm_no_1_fwd_complex [cytoplasm]

820. CSNATm_no_1_fwd_complex_formation
   PAS_chr3_0069_folding [mitochondrion] => CSNATm_no_1_fwd_complex [cytoplasm]

821. CSNATm_no_1_rvs_complex_formation
   PAS_chr3_0069_folding [mitochondrion] => CSNATm_no_1_rvs_complex [cytoplasm]

822. CSNATp_no_1_fwd_complex_formation
   PAS_chr3_0069_folding [mitochondrion] => CSNATp_no_1_fwd_complex [cytoplasm]

823. CSNATp_no_1_rvs_complex_formation
   PAS_chr3_0069_folding [mitochondrion] => CSNATp_no_1_rvs_complex [cytoplasm]

824. CSp_no_1_fwd_complex_formation
   PAS_chr1-1_0475_folding [mitochondrion] => CSp_no_1_fwd_complex [cytoplasm]

825. CYSTRS_no_1_fwd_complex_formation
   PAS_chr1-4_0514_folding [mitochondrion] => CYSTRS_no_1_fwd_complex [cytoplasm]

826. DHAD1m_no_1_fwd_complex_formation
   PAS_chr1-4_0458_folding [mitochondrion] => DHAD1m_no_1_fwd_complex [cytoplasm]

827. DHAD2m_no_1_fwd_complex_formation
   PAS_chr1-4_0458_folding [mitochondrion] => DHAD2m_no_1_fwd_complex [cytoplasm]

828. D_LACDm_no_2_fwd_complex_formation
   PAS_chr3_1021_folding [mitochondrion] => D_LACDm_no_2_fwd_complex [cytoplasm]

829. D_LACDm_no_3_fwd_complex_formation
   PAS_chr4_0018_folding [mitochondrion] => D_LACDm_no_3_fwd_complex [cytoplasm]

830. DOLPMTcer_no_1_fwd_complex_formation
   PAS_chr1-1_0459_folding [endoplasmic reticulum] => DOLPMTcer_no_1_fwd_complex [cytoplasm]

831. DPCOAK_no_1_fwd_complex_formation
   PAS_chr4_0477_folding [mitochondrion] => DPCOAK_no_1_fwd_complex [cytoplasm]

Subsystem: Transport